GCF_964063155.1_Pediococcus_parvulus_IOEB-9646_protein_gapfilled_noO2_appliedMedium (Shinzen31/content): Glycerophospholipid metabolism
Organism: an organism or community that the file does not name
10 reactions and 4 genes.
The model file names no subsystems; reactions are grouped by the subsystem or pathway that their identifiers have in BiGG, VMH, KEGG or MetaCyc, so a group may be only a fragment of its pathway.

1. Phosphatidylethanolamine 2-acylhydrolase, EC 3.1.1.4
   Phosphatidylethanolamine + H2O <-> Carboxylic acid + L-2-Lysophosphatidylethanolamine + H+  (cytosol)

2. phosphatidylethanolamine 2-acylhydrolase
   H2O + Phosphatidylethanolamine <-> Fatty acid + H+ + L-2-Lysophosphatidylethanolamine  (cytosol)

3. 2,3-bis-(O-phytanyl)-sn-glycerol 1-phosphate:acceptor oxidoreductase, EC 1.3.99.34
   A + (2S)-2,3-bis{[(3R,7R,11R)-3,7,11,15-tetramethylhexadecyl]oxy}propyl phosphate <-> 2,3-Bis-O-(geranylgeranyl)glycerol 1-phosphate + AH2  (cytosol)

4. sn-Glycero-3-phosphocholine glycerophosphohydrolase, EC 3.1.4.2, 3.1.4.46
   Glycerophosphocholine + H2O -> Choline + H+ + Glycerol-3-phosphate  (cytosol)
   Genes: WP_057783451.1 or WP_367365703.1

5. CTP:sn-glycerol-3-phosphate cytidylyltransferase, EC 2.7.7.39
   CTP + Glycerol-3-phosphate -> PPi + CDPglycerol  (cytosol)
   Genes: WP_057784569.1

6. Phosphatidylglycerol cholinephosphohydrolase
   H2O + Phosphatidylglycerol <-> 1,2-Diacyl-sn-glycerol + H+ + Glycerol-3-phosphate  (cytosol)

7. sn-Glycerol-3-phosphate:NAD+ 2-oxidoreductase, EC 1.1.1.8, 1.1.1.94
   NAD + Glycerol-3-phosphate <-> NADH + H+ + Glycerone-phosphate  (cytosol)
   Genes: WP_068806939.1

8. sn-Glycerol-3-phosphate:NADP+ 2-oxidoreductase, EC 1.1.1.94
   NADP + Glycerol-3-phosphate <-> NADPH + H+ + Glycerone-phosphate  (cytosol)
   Genes: WP_068806939.1

9. CTP:1,2-diacyl-sn-glycerol 3-phosphotransferase, EC 2.7.1.174
   CTP + 1,2-Diacyl-sn-glycerol <-> H+ + CDP + 1,2-diacyl-sn-glycerol 3-phosphate  (cytosol)

10. sn-Glycero-3-phosphoethanolamine glycerophosphohydrolase, EC 3.1.4.2, 3.1.4.46
   Glycerophosphoethanolamine + H2O -> Aminoethanol + H+ + Glycerol-3-phosphate  (cytosol)
   Genes: WP_057783451.1 or WP_367365703.1

Genes: WP_057783451.1, WP_367365703.1, WP_057784569.1, WP_068806939.1